1752-0509-4-140-s5 (pvilaca/metabolicmodels): Oxidative Phosphorylation (part 1 of 2)
Organism: Mus musculus
5 reactions and 72 genes.

1. ATP synthase (four protons for one ATP), EC 3.6.3.14
   4 H+ [cytosol] + ADP C10H12N5O10P2 [mitochondrion] + Phosphate [mitochondrion] -> ATP C10H12N5O13P3 [mitochondrion] + 3 H+ [mitochondrion] + H2O [mitochondrion]
   Genes: (Atp5f1a and Atp5f1c and Atp5f1d and Atp5f1b and 514 or Atp5f1d and Atp5f1b and Atp5f1a and Atp5f1c and 514 or Atp5f1d and Atp5f1a and Atp5f1b and Atp5f1c and 514 or Atp5f1d and Atp5f1c and Atp5f1b and Atp5f1a and 514 or Atp5f1d and Atp5f1c and Atp5f1a and 514 and Atp5f1b or Atp5f1d and 514 and Atp5f1b and Atp5f1a and Atp5f1c or Atp5f1d and Atp5f1c and Atp5f1a and Atp5f1b and 514 or Atp5f1d and Atp5f1c and 514 and Atp5f1b and Atp5f1a or Atp5f1d and Atp5f1b and Atp5f1a and Atp5f1c and 514 or Atp5f1a and Atp5f1d and 514 and Atp5f1b and Atp5f1c or Atp5f1d and Atp5f1a and Atp5f1b and Atp5f1c and 514 or Atp5f1d and Atp5f1a and 514 and Atp5f1b and Atp5f1c or Atp5f1c and Atp5f1d and Atp5f1a and Atp5f1b and 514 or Atp5f1d and Atp5f1a and Atp5f1c and Atp5f1b and 514 or Atp5f1a and Atp5f1c and Atp5f1d and 514 and Atp5f1b or Atp5f1c and Atp5f1d and 514 and Atp5f1b and Atp5f1a or Atp5f1d and Atp5f1a and 514 and Atp5f1b and Atp5f1c or Atp5f1a and Atp5f1d and Atp5f1b and Atp5f1c and 514 or Atp5f1d and Atp5f1a and 514 and Atp5f1b and Atp5f1c or Atp5f1c and Atp5f1d and Atp5f1a and 514 and Atp5f1b or Atp5f1d and 514 and Atp5f1b and Atp5f1a and Atp5f1c or Atp5f1c and Atp5f1d and Atp5f1b and Atp5f1a and 514 or Atp5f1d and Atp5f1a and Atp5f1c and 514 and Atp5f1b or Atp5f1d and Atp5f1a and Atp5f1b and Atp5f1c and 514) and (Gm6822 and Nsf and 10476 and Atp5mf and Atp5pb and Atp5pf and Atp5mc3 and Atp5me or Nsf and Atp5pf and Atp5me and Atp5mc1 and Atp5pb and Gm6822 and 10476 and Atp5mf or Gm6822 and Nsf and Atp5mc1 and 10476 and Atp5pb and Atp5pf and Atp5mf and Atp5me or Gm6822 and Atp5mc3 and Nsf and 10476 and Atp5mf and Atp5pf and Atp5me and Atp5pb or Nsf and Atp5mf and Atp5pb and 10476 and Atp5me and Atp5mc1 and Gm6822 and Atp5pf or Gm6822 and Nsf and Atp5mc1 and Atp5pf and Atp5mf and 10476 and Atp5me and Atp5pb or Gm6822 and Gm10231 and Nsf and 10476 and Atp5mf and Atp5pb and Atp5pf and Atp5me or Atp5mc3 and Nsf and Atp5pf and Atp5pb and 10476 and Atp5me and Gm6822 and Atp5mf or Nsf and Atp5pb and 10476 and Atp5me and Gm6822 and Atp5pf and Atp5mc3 and Atp5mf or Gm6822 and Nsf and 10476 and Atp5pb and Atp5pf and Atp5mf and Atp5mc3 and Atp5me or Nsf and 10476 and Atp5pb and Atp5pf and Atp5me and Gm6822 and Atp5mf and Atp5mc3 or Gm6822 and Nsf and 10476 and Atp5pb and Atp5mf and Atp5pf and Atp5me and Atp5mc1 or Nsf and Atp5mf and 10476 and Atp5pb and Atp5me and Gm6822 and Gm10231 and Atp5pf or Nsf and 10476 and Atp5me and Atp5pb and Gm6822 and Atp5pf and Atp5mc3 and Atp5mf or Atp5mc3 and Nsf and 10476 and Atp5pf and Atp5me and Atp5pb and Gm6822 and Atp5mf or Gm6822 and 10476 and Nsf and Atp5mf and Gm10231 and Atp5me and Atp5pf and Atp5pb or Nsf and 10476 and Atp5pb and Atp5me and Gm6822 and Gm10231 and Atp5mf and Atp5pf or Atp5mc3 and Nsf and Atp5mf and 10476 and Atp5pf and Atp5me and Atp5pb and Gm6822 or Gm6822 and Atp5mc3 and Nsf and 10476 and Atp5pf and Atp5mf and Atp5me and Atp5pb or Gm6822 and Gm10231 and Nsf and 10476 and Atp5mf and Atp5pb and Atp5pf and Atp5me or Gm6822 and Atp5mc3 and Nsf and 10476 and Atp5pf and Atp5mf and Atp5me and Atp5pb or Gm6822 and Nsf and Atp5mc1 and Atp5mf and Atp5pb and 10476 and Atp5pf and Atp5me or Gm6822 and Nsf and Atp5mc1 and 10476 and Atp5pb and Atp5pf and Atp5mf and Atp5me or Nsf and 10476 and Atp5pb and Atp5me and Gm6822 and Atp5mc3 and Atp5mf and Atp5pf or Nsf and 10476 and Atp5pf and Atp5me and Atp5pb and Gm6822 and Gm10231 and Atp5mf or Nsf and Atp5pb and Atp5mf and 10476 and Atp5me and Gm6822 and Atp5pf and Atp5mc3 or Gm6822 and Nsf and Atp5mc1 and Atp5pf and 10476 and Atp5pb and Atp5mf and Atp5me or Nsf and Atp5mf and 10476 and Atp5pb and Atp5me and Gm6822 and Atp5mc3 and Atp5pf or Gm6822 and Atp5mc3 and Nsf and 10476 and Atp5pb and Atp5mf and Atp5pf and Atp5me or Nsf and Atp5mf and 10476 and Atp5pb and Atp5pf and Atp5me and Atp5mc3 and Gm6822 or Gm6822 and Gm10231 and Nsf and 10476 and Atp5pb and Atp5pf and Atp5mf and Atp5me or Nsf and 10476 and Atp5pb and Atp5pf and Atp5me and Atp5mc1 and Gm6822 and Atp5mf or Nsf and Atp5pb and 10476 and Atp5me and Atp5mc1 and Gm6822 and Atp5pf and Atp5mf or Gm6822 and Gm10231 and Nsf and 10476 and Atp5pf and Atp5mf and Atp5me and Atp5pb or Gm6822 and Nsf and 10476 and Atp5mf and Atp5pb and Atp5pf and Atp5me and Atp5mc3 or Nsf and Atp5mf and 10476 and Atp5me and Atp5pb and Gm6822 and Atp5mc3 and Atp5pf or Nsf and 10476 and Atp5me and Atp5pb and Gm6822 and Gm10231 and Atp5mf and Atp5pf or Gm6822 and Atp5mc3 and Nsf and 10476 and Atp5mf and Atp5pb and Atp5pf and Atp5me or Gm6822 and Nsf and 10476 and Atp5mc1 and Atp5pf and Atp5mf and Atp5me and Atp5pb or Gm6822 and Atp5mc3 and Nsf and 10476 and Atp5mf and Atp5pb and Atp5pf and Atp5me or Gm6822 and Gm10231 and Nsf and 10476 and Atp5pb and Atp5pf and Atp5mf and Atp5me or Gm6822 and Nsf and 10476 and Atp5mf and Atp5pb and Atp5pf and Atp5mc3 and Atp5me or Nsf and 10476 and Atp5pb and Atp5me and Atp5mc1 and Gm6822 and Atp5pf and Atp5mf or Nsf and Atp5pf and Atp5mf and 10476 and Atp5pb and Atp5me and Gm6822 and Atp5mc3 or Nsf and Atp5mf and 10476 and Atp5me and Atp5mc1 and Atp5pb and Gm6822 and Atp5pf or Gm6822 and Nsf and 10476 and Atp5pf and Atp5mf and Atp5me and Atp5mc3 and Atp5pb or Gm6822 and Nsf and 10476 and Atp5mf and Atp5pf and Atp5me and Atp5mc1 and Atp5pb or Gm6822 and Nsf and 10476 and Atp5pb and Atp5pf and Atp5mf and Atp5me and Atp5mc3 or Gm6822 and Nsf and 10476 and Atp5mf and Gm10231 and Atp5pb and Atp5pf and Atp5me or Gm6822 and Nsf and 10476 and Atp5pf and Atp5mf and Atp5mc3 and Atp5me and Atp5pb or Gm10231 and Nsf and Atp5mf and Atp5pb and 10476 and Atp5me and Gm6822 and Atp5pf or Gm6822 and Gm10231 and Nsf and 10476 and Atp5pf and Atp5mf and Atp5pb and Atp5me or Gm10231 and Nsf and Atp5pf and Atp5mf and 10476 and Atp5me and Atp5pb and Gm6822 or Gm6822 and Nsf and 10476 and Atp5mf and Atp5pf and Atp5me and Atp5mc1 and Atp5pb or Gm6822 and Atp5mc3 and Nsf and 10476 and Atp5pf and Atp5pb and Atp5mf and Atp5me or Nsf and 10476 and Atp5me and Atp5mc1 and Atp5pb and Gm6822 and Atp5mf and Atp5pf or Gm6822 and Nsf and 10476 and Atp5pf and Atp5mf and Atp5pb and Atp5me and Atp5mc1 or Gm10231 and Nsf and Atp5pf and 10476 and Atp5me and Atp5pb and Gm6822 and Atp5mf or Gm6822 and Nsf and 10476 and Atp5pb and Atp5pf and Atp5mf and Atp5me and Atp5mc3 or Gm6822 and Nsf and 10476 and Atp5mf and Atp5pf and Atp5me and Atp5mc1 and Atp5pb or Gm6822 and Nsf and 10476 and Atp5mc1 and Atp5pb and Atp5mf and Atp5pf and Atp5me or Gm10231 and Nsf and Atp5mf and Atp5pb and 10476 and Atp5me and Gm6822 and Atp5pf or Gm6822 and Atp5mc3 and Nsf and 10476 and Atp5pb and Atp5pf and Atp5mf and Atp5me or Gm6822 and Nsf and 10476 and Atp5pf and Atp5mf and Atp5me and Atp5mc3 and Atp5pb or Atp5mc3 and Nsf and Atp5pb and 10476 and Atp5me and Gm6822 and Atp5mf and Atp5pf or Gm6822 and Nsf and 10476 and Atp5mc1 and Atp5mf and Atp5pf and Atp5me and Atp5pb or Gm6822 and Nsf and Atp5mc1 and Atp5mf and 10476 and Atp5pb and Atp5pf and Atp5me or Gm6822 and Nsf and 10476 and Atp5mc1 and Atp5mf and Atp5pb and Atp5pf and Atp5me or Gm6822 and Nsf and 10476 and Atp5mf and Gm10231 and Atp5pb and Atp5pf and Atp5me or Gm6822 and Gm10231 and Nsf and 10476 and Atp5pf and Atp5mf and Atp5me and Atp5pb or Gm6822 and Nsf and 10476 and Atp5mf and Atp5pb and Atp5pf and Atp5mc3 and Atp5me or Gm10231 and Nsf and Atp5mf and 10476 and Atp5pb and Atp5pf and Atp5me and Gm6822 or Gm6822 and Nsf and 10476 and Atp5mc1 and Atp5pf and Atp5mf and Atp5me and Atp5pb or Gm6822 and Nsf and 10476 and Atp5pb and Atp5pf and Atp5mf and Atp5me and Atp5mc1 or Gm6822 and Nsf and 10476 and Atp5mc1 and Atp5mf and Atp5pb and Atp5pf and Atp5me or Gm6822 and Nsf and 10476 and Atp5pf and Atp5mf and Atp5me and Atp5mc3 and Atp5pb or Nsf and 10476 and Atp5pb and Atp5me and Gm6822 and Gm10231 and Atp5mf and Atp5pf or Gm6822 and Nsf and 10476 and Atp5pf and Atp5pb and Atp5mf and Atp5me and Atp5mc3 or Gm6822 and Nsf and 10476 and Atp5pf and Atp5mf and Gm10231 and Atp5me and Atp5pb or Atp5mc3 and Gm6822 and Nsf and Atp5mf and 10476 and Atp5me and Atp5pf and Atp5pb or Gm6822 and Nsf and Atp5mc1 and Atp5mf and 10476 and Atp5pf and Atp5me and Atp5pb or Gm6822 and Atp5mc3 and Nsf and 10476 and Atp5pf and Atp5mf and Atp5pb and Atp5me or Gm6822 and Atp5mc3 and Nsf and 10476 and Atp5mf and Atp5pf and Atp5me and Atp5pb or Nsf and Atp5mf and Atp5pb and 10476 and Atp5me and Gm6822 and Atp5mc3 and Atp5pf or Gm10231 and Nsf and 10476 and Atp5me and Atp5pb and Gm6822 and Atp5mf and Atp5pf or Gm10231 and Nsf and Atp5pb and 10476 and Atp5me and Gm6822 and Atp5mf and Atp5pf or Gm6822 and Nsf and Atp5mc1 and Atp5pb and 10476 and Atp5mf and Atp5pf and Atp5me or Gm6822 and Atp5mc3 and Nsf and 10476 and Atp5pb and Atp5mf and Atp5pf and Atp5me or Nsf and 10476 and Atp5me and Atp5mc3 and Atp5pb and Gm6822 and Atp5mf and Atp5pf or Gm6822 and Atp5mc3 and Nsf and 10476 and Atp5mf and Atp5pb and Atp5pf and Atp5me or Gm10231 and Nsf and Atp5pb and 10476 and Atp5me and Gm6822 and Atp5mf and Atp5pf or Gm10231 and Nsf and 10476 and Atp5pb and Atp5me and Gm6822 and Atp5mf and Atp5pf or Nsf and 10476 and Atp5pb and Atp5me and Atp5mc1 and Gm6822 and Atp5mf and Atp5pf or Nsf and Atp5mf and 10476 and Atp5me and Atp5pb and Gm6822 and Atp5mc3 and Atp5pf or Gm6822 and Atp5mc3 and Nsf and 10476 and Atp5mf and Atp5pf and Atp5me and Atp5pb or Gm6822 and Nsf and 10476 and Atp5pf and Atp5mf and Atp5pb and Atp5me and Atp5mc3 or Nsf and Atp5pf and 10476 and Atp5me and Atp5pb and Gm6822 and Gm10231 and Atp5mf or Gm6822 and Nsf and 10476 and Atp5mf and Atp5mc3 and Atp5pf and Atp5me and Atp5pb or Gm6822 and Nsf and Atp5mc1 and Atp5pf and 10476 and Atp5mf and Atp5me and Atp5pb or Gm6822 and Gm10231 and Nsf and 10476 and Atp5mf and Atp5pf and Atp5me and Atp5pb or Gm6822 and Nsf and 10476 and Gm10231 and Atp5mf and Atp5pf and Atp5me and Atp5pb or Gm6822 and Atp5mc3 and Nsf and 10476 and Atp5pf and Atp5mf and Atp5me and Atp5pb or Atp5mc3 and Nsf and Atp5pb and Atp5pf and Atp5me and Gm6822 and 10476 and Atp5mf or Nsf and 10476 and Atp5pb and Atp5me and Gm6822 and Atp5pf and Atp5mc3 and Atp5mf or Nsf and Atp5mf and Atp5pb and 10476 and Atp5me and Atp5mc3 and Gm6822 and Atp5pf or Gm6822 and Nsf and 10476 and Atp5mc1 and Atp5pb and Atp5mf and Atp5pf and Atp5me or Gm6822 and Atp5mc3 and Nsf and 10476 and Atp5mf and Atp5pb and Atp5pf and Atp5me or Nsf and 10476 and Atp5pf and Atp5me and Atp5pb and Gm6822 and Atp5mf and Atp5mc3 or Gm6822 and Nsf and Atp5mc1 and Atp5mf and 10476 and Atp5pf and Atp5me and Atp5pb or Gm6822 and Nsf and 10476 and Atp5mf and Atp5pb and Atp5pf and Atp5me and Atp5mc3 or Gm6822 and Nsf and 10476 and Atp5pb and Atp5mf and Atp5pf and Atp5me and Atp5mc1 or Gm6822 and Gm10231 and Nsf and 10476 and Atp5pb and Atp5pf and Atp5mf and Atp5me or Gm6822 and Atp5mc3 and Nsf and 10476 and Atp5pf and Atp5mf and Atp5me and Atp5pb or Nsf and Atp5pf and Atp5mf and 10476 and Atp5pb and Atp5me and Atp5mc3 and Gm6822 or Gm6822 and Nsf and 10476 and Atp5mf and Gm10231 and Atp5pb and Atp5pf and Atp5me or Gm6822 and Gm10231 and Nsf and 10476 and Atp5mf and Atp5pb and Atp5pf and Atp5me or Gm6822 and Nsf and 10476 and Atp5pf and Atp5mf and Atp5pb and Atp5me and Atp5mc1 or Nsf and Atp5pf and 10476 and Atp5pb and Atp5me and Atp5mc1 and Gm6822 and Atp5mf or Nsf and Atp5mf and Atp5pb and Atp5me and Gm6822 and 10476 and Atp5pf and Atp5mc3 or Gm6822 and Nsf and 10476 and Atp5mf and Atp5pf and Atp5mc3 and Atp5me and Atp5pb or Gm6822 and Nsf and 10476 and Atp5pb and Atp5pf and Atp5mf and Atp5mc3 and Atp5me or Gm6822 and Nsf and 10476 and Atp5pb and Atp5mf and Atp5pf and Atp5me and Atp5mc1 or Gm6822 and Nsf and 10476 and Atp5mf and Gm10231 and Atp5pb and Atp5pf and Atp5me or Nsf and 10476 and Atp5me and Atp5mc3 and Atp5pb and Gm6822 and Atp5mf and Atp5pf or Gm6822 and Nsf and 10476 and Atp5pb and Atp5mf and Gm10231 and Atp5pf and Atp5me or Nsf and Atp5mf and 10476 and Atp5pb and Atp5me and Gm6822 and Atp5mc3 and Atp5pf or Gm10231 and Nsf and Atp5pb and 10476 and Atp5pf and Atp5me and Gm6822 and Atp5mf or Gm6822 and Gm10231 and Nsf and Atp5pf and Atp5mf and 10476 and Atp5pb and Atp5me or Gm6822 and Nsf and 10476 and Atp5mf and Atp5pb and Atp5mc3 and Atp5pf and Atp5me or Gm6822 and Nsf and Atp5mc1 and Atp5pb and 10476 and Atp5pf and Atp5mf and Atp5me or Gm6822 and Nsf and 10476 and Atp5mf and Atp5pb and Atp5mc3 and Atp5pf and Atp5me or Gm6822 and Nsf and 10476 and Atp5pf and Atp5mf and Gm10231 and Atp5pb and Atp5me or Gm6822 and Nsf and Atp5mc1 and 10476 and Atp5pf and Atp5mf and Atp5me and Atp5pb or Gm6822 and Nsf and 10476 and Atp5mf and Atp5pf and Atp5me and Atp5mc1 and Atp5pb or Gm6822 and Nsf and 10476 and Atp5mf and Atp5pf and Atp5mc3 and Atp5me and Atp5pb or Nsf and 10476 and Atp5mc1 and Atp5me and Atp5pb and Gm6822 and Atp5mf and Atp5pf or Nsf and 10476 and Atp5me and Atp5pb and Gm6822 and Gm10231 and Atp5mf and Atp5pf or Gm6822 and Nsf and 10476 and Atp5mc1 and Atp5pf and Atp5mf and Atp5me and Atp5pb or Nsf and Atp5pb and 10476 and Atp5me and Atp5mc3 and Gm6822 and Atp5mf and Atp5pf or Gm6822 and Nsf and 10476 and Atp5pb and Atp5pf and Atp5mf and Atp5me and Atp5mc3 or Gm6822 and Nsf and Atp5mc1 and Atp5mf and 10476 and Atp5pf and Atp5me and Atp5pb or Nsf and 10476 and Atp5me and Atp5pb and Gm6822 and Gm10231 and Atp5mf and Atp5pf or Nsf and Atp5pf and 10476 and Atp5pb and Atp5me and Gm6822 and Atp5mf and Atp5mc3 or Gm6822 and Nsf and 10476 and Atp5pf and Atp5mf and Atp5pb and Atp5mc3 and Atp5me or Gm6822 and Nsf and 10476 and Atp5pf and Atp5mf and Atp5me and Atp5mc3 and Atp5pb or Gm6822 and Nsf and 10476 and Atp5pb and Gm10231 and Atp5mf and Atp5pf and Atp5me or Gm10231 and Nsf and 10476 and Atp5pf and Atp5me and Atp5pb and Gm6822 and Atp5mf or Gm6822 and Nsf and 10476 and Atp5pf and Atp5mf and Gm10231 and Atp5pb and Atp5me or Atp5mc3 and Nsf and 10476 and Atp5pb and Atp5pf and Atp5me and Gm6822 and Atp5mf or Gm10231 and Nsf and Atp5mf and 10476 and Atp5pb and Atp5me and Gm6822 and Atp5pf or Atp5mc3 and Nsf and 10476 and Atp5pb and Atp5me and Gm6822 and Atp5mf and Atp5pf or Nsf and Atp5mf and Atp5pb and 10476 and Atp5me and Atp5mc1 and Gm6822 and Atp5pf or Gm6822 and Nsf and 10476 and Atp5mf and Atp5pb and Atp5pf and Atp5me and Atp5mc1 or Gm6822 and Nsf and Atp5mc1 and Atp5pb and Atp5mf and 10476 and Atp5pf and Atp5me or Nsf and Atp5pf and Atp5mf and 10476 and Atp5me and Atp5mc3 and Atp5pb and Gm6822 or Gm10231 and Nsf and Atp5mf and Atp5pb and 10476 and Atp5me and Gm6822 and Atp5pf or Gm6822 and Nsf and Atp5pb and 10476 and Atp5pf and Atp5mf and Atp5mc3 and Atp5me or Nsf and 10476 and Atp5me and Atp5pb and Gm6822 and Atp5mc3 and Atp5mf and Atp5pf or Nsf and Atp5pf and Atp5pb and 10476 and Atp5me and Atp5mc1 and Gm6822 and Atp5mf or Nsf and Atp5mc1 and Atp5mf and Atp5me and Atp5pb and Gm6822 and 10476 and Atp5pf or Gm6822 and Nsf and 10476 and Atp5mf and Atp5pb and Atp5pf and Atp5me and Atp5mc1 or Gm6822 and Atp5mc3 and Nsf and 10476 and Atp5mf and Atp5pf and Atp5me and Atp5pb or Gm6822 and Nsf and 10476 and Atp5mf and Atp5pb and Atp5pf and Atp5mc3 and Atp5me or Gm6822 and Nsf and 10476 and Atp5mc1 and Atp5mf and Atp5pb and Atp5pf and Atp5me or Nsf and Atp5mf and Atp5pb and 10476 and Atp5me and Atp5mc3 and Gm6822 and Atp5pf or Nsf and Atp5mf and Atp5pb and 10476 and Atp5me and Gm6822 and Gm10231 and Atp5pf or Gm10231 and Nsf and 10476 and Atp5pb and Atp5me and Gm6822 and Atp5mf and Atp5pf or Gm10231 and Nsf and Atp5mf and 10476 and Atp5me and Atp5pb and Gm6822 and Atp5pf or Gm6822 and Nsf and 10476 and Atp5mf and Atp5pf and Atp5me and Atp5mc3 and Atp5pb or Gm6822 and Atp5mc3 and Nsf and 10476 and Atp5mf and Atp5pf and Atp5me and Atp5pb or Nsf and Atp5mf and 10476 and Atp5me and Atp5pb and Gm6822 and Gm10231 and Atp5pf or Atp5mc3 and Nsf and Atp5pb and 10476 and Atp5me and Gm6822 and Atp5mf and Atp5pf or Nsf and Atp5pb and 10476 and Atp5me and Gm6822 and Atp5mc3 and Atp5mf and Atp5pf or Gm6822 and Nsf and 10476 and Atp5mf and Atp5pb and Atp5pf and Atp5me and Atp5mc3 or Gm6822 and Nsf and Atp5mc1 and Atp5mf and 10476 and Atp5pb and Atp5pf and Atp5me or Gm10231 and Nsf and Atp5me and Atp5pb and Gm6822 and 10476 and Atp5pf and Atp5mf or Nsf and Atp5pb and 10476 and Atp5pf and Atp5me and Gm6822 and Gm10231 and Atp5mf or Nsf and 10476 and Atp5pb and Atp5me and Gm6822 and Atp5mf and Atp5mc3 and Atp5pf or Gm6822 and Nsf and 10476 and Atp5pb and Atp5pf and Atp5mf and Atp5me and Atp5mc3 or Nsf and Atp5mf and 10476 and Atp5me and Atp5mc3 and Atp5pb and Gm6822 and Atp5pf or Gm6822 and Nsf and Atp5mc1 and Atp5mf and 10476 and Atp5pf and Atp5me and Atp5pb or Gm6822 and Nsf and Atp5mc1 and Atp5mf and Atp5pb and 10476 and Atp5pf and Atp5me or Nsf and 10476 and Atp5me and Atp5mc1 and Atp5pb and Gm6822 and Atp5mf and Atp5pf or Gm6822 and Nsf and 10476 and Atp5mf and Atp5pb and Atp5mc3 and Atp5pf and Atp5me or Atp5mc3 and Nsf and 10476 and Atp5pf and Atp5me and Atp5pb and Gm6822 and Atp5mf or Gm6822 and Nsf and 10476 and Atp5pb and Atp5mf and Atp5pf and Atp5me and Atp5mc3 or Gm6822 and Nsf and 10476 and Atp5mc1 and Atp5mf and Atp5pb and Atp5pf and Atp5me or Nsf and 10476 and Atp5me and Atp5pb and Gm6822 and Atp5mf and Atp5mc3 and Atp5pf or Gm6822 and Gm10231 and Nsf and 10476 and Atp5mf and Atp5pb and Atp5pf and Atp5me or Gm6822 and Nsf and 10476 and Atp5mf and Atp5pf and Atp5mc3 and Atp5me and Atp5pb or Nsf and Atp5mf and Atp5pb and 10476 and Atp5me and Atp5mc3 and Gm6822 and Atp5pf or Gm6822 and Atp5mc3 and Nsf and 10476 and Atp5pb and Atp5mf and Atp5pf and Atp5me or Nsf and Atp5pb and 10476 and Atp5me and Gm6822 and Gm10231 and Atp5mf and Atp5pf or Gm6822 and Nsf and 10476 and Gm10231 and Atp5pb and Atp5pf and Atp5mf and Atp5me or Nsf and Atp5mf and 10476 and Atp5pf and Atp5me and Atp5pb and Gm6822 and Gm10231 or Nsf and Atp5pf and Atp5mf and 10476 and Atp5me and Atp5mc1 and Atp5pb and Gm6822 or Atp5mc3 and Nsf and Atp5pf and 10476 and Atp5pb and Atp5me and Gm6822 and Atp5mf or Nsf and Atp5mf and 10476 and Atp5pf and Atp5me and Atp5mc1 and Atp5pb and Gm6822 or Gm6822 and Nsf and Atp5pb and 10476 and Atp5mf and Atp5pf and Atp5me and Atp5mc1 or Nsf and Atp5mf and 10476 and Atp5me and Atp5pb and Gm6822 and Atp5pf and Atp5mc3 or Nsf and 10476 and Atp5pb and Atp5me and Gm6822 and Gm10231 and Atp5pf and Atp5mf or Gm6822 and Atp5mc3 and Nsf and 10476 and Atp5pb and Atp5pf and Atp5mf and Atp5me or Gm6822 and Nsf and 10476 and Atp5mf and Atp5pf and Atp5mc3 and Atp5me and Atp5pb or Gm6822 and Gm10231 and Nsf and 10476 and Atp5mf and Atp5pb and Atp5pf and Atp5me or Atp5mc1 and Nsf and Atp5mf and 10476 and Atp5me and Atp5pb and Gm6822 and Atp5pf or Gm6822 and Nsf and 10476 and Atp5pb and Atp5pf and Atp5mf and Atp5me and Atp5mc1 or Nsf and Atp5pf and Atp5pb and 10476 and Atp5me and Gm6822 and Atp5mf and Atp5mc3 or Gm6822 and Atp5mc3 and Nsf and 10476 and Atp5pb and Atp5pf and Atp5mf and Atp5me or Nsf and Atp5pf and Atp5mf and Atp5pb and 10476 and Atp5me and Gm6822 and Atp5mc3 or Gm6822 and Gm10231 and Nsf and 10476 and Atp5pf and Atp5mf and Atp5pb and Atp5me or Gm6822 and Nsf and Atp5mc1 and 10476 and Atp5pf and Atp5mf and Atp5me and Atp5pb or Nsf and 10476 and Atp5pb and Atp5pf and Atp5me and Atp5mc3 and Gm6822 and Atp5mf or Gm6822 and Nsf and 10476 and Gm10231 and Atp5pf and Atp5mf and Atp5me and Atp5pb or Gm6822 and Gm10231 and 10476 and Nsf and Atp5pb and Atp5mf and Atp5pf and Atp5me or Gm6822 and Nsf and 10476 and Gm10231 and Atp5pf and Atp5mf and Atp5me and Atp5pb or Gm6822 and Atp5mc3 and Nsf and 10476 and Atp5mf and Atp5pb and Atp5pf and Atp5me or Gm6822 and Nsf and 10476 and Atp5pf and Atp5mf and Atp5pb and Atp5me and Atp5mc1 or Gm6822 and Atp5mc3 and Nsf and 10476 and Atp5mf and Atp5pf and Atp5me and Atp5pb or Nsf and Atp5mf and Atp5pb and 10476 and Atp5pf and Atp5me and Gm6822 and Gm10231 or Gm6822 and Nsf and 10476 and Atp5mc1 and Atp5mf and Atp5pb and Atp5pf and Atp5me or Gm6822 and Gm10231 and Nsf and 10476 and Atp5pf and Atp5mf and Atp5pb and Atp5me or Nsf and Atp5pb and 10476 and Atp5pf and Atp5me and Atp5mc1 and Gm6822 and Atp5mf or Atp5mc3 and Nsf and Atp5mf and Atp5pb and 10476 and Atp5pf and Atp5me and Gm6822 or Gm6822 and Nsf and 10476 and Atp5mf and Atp5pf and Atp5me and Atp5mc1 and Atp5pb or Gm6822 and Nsf and 10476 and Atp5mf and Atp5pf and Atp5mc3 and Atp5me and Atp5pb or Gm6822 and Nsf and 10476 and Atp5mf and Atp5pb and Gm10231 and Atp5pf and Atp5me or Nsf and Atp5mf and 10476 and Atp5pb and Atp5me and Atp5mc3 and Gm6822 and Atp5pf or Gm6822 and Nsf and 10476 and Atp5pb and Atp5pf and Atp5mf and Atp5me and Atp5mc1 or Gm6822 and Nsf and 10476 and Atp5pf and Atp5pb and Atp5mf and Atp5me and Atp5mc1 or Gm6822 and Nsf and 10476 and Atp5mf and Atp5pb and Atp5pf and Atp5me and Atp5mc3 or Gm10231 and Nsf and 10476 and Atp5me and Atp5pb and Gm6822 and Atp5pf and Atp5mf or Gm6822 and Nsf and 10476 and Atp5mc1 and Atp5pb and Atp5mf and Atp5pf and Atp5me or Nsf and Atp5mf and Atp5pb and Atp5me and Gm6822 and 10476 and Gm10231 and Atp5pf or Gm6822 and Nsf and 10476 and Atp5mc1 and Atp5mf and Atp5pb and Atp5pf and Atp5me or Gm6822 and Nsf and 10476 and Atp5pb and Gm10231 and Atp5pf and Atp5mf and Atp5me or Gm10231 and Nsf and Atp5mf and 10476 and Atp5pb and Atp5me and Gm6822 and Atp5pf or Nsf and Atp5mf and 10476 and Atp5pb and Atp5me and Gm6822 and Atp5pf and Atp5mc3 or Gm10231 and Nsf and Atp5mf and 10476 and Atp5me and Atp5pb and Gm6822 and Atp5pf or Gm6822 and Nsf and Atp5mc1 and Atp5mf and 10476 and Atp5pb and Atp5pf and Atp5me or Nsf and Atp5mf and 10476 and Atp5pf and Atp5me and Atp5pb and Gm6822 and Atp5mc3 or Gm6822 and Nsf and Atp5mc1 and Atp5mf and 10476 and Atp5pb and Atp5pf and Atp5me or Gm6822 and Gm10231 and Nsf and 10476 and Atp5pb and Atp5mf and Atp5pf and Atp5me or Gm6822 and Nsf and 10476 and Atp5mc1 and Atp5mf and Atp5pf and Atp5me and Atp5pb or Gm6822 and Nsf and 10476 and Atp5pf and Atp5mf and Atp5pb and Atp5mc3 and Atp5me or Gm6822 and Nsf and 10476 and Atp5pf and Atp5mf and Atp5pb and Atp5me and Atp5mc3 or Gm6822 and Gm10231 and Nsf and 10476 and Atp5mf and Atp5pb and Atp5pf and Atp5me or Gm6822 and Nsf and 10476 and Gm10231 and Atp5pb and Atp5pf and Atp5mf and Atp5me or Gm6822 and Nsf and 10476 and Atp5pb and Gm10231 and Atp5pf and Atp5mf and Atp5me or Nsf and Atp5mf and Atp5pb and 10476 and Atp5me and Gm6822 and Gm10231 and Atp5pf or Gm6822 and Nsf and 10476 and Atp5pb and Atp5pf and Atp5mf and Atp5me and Atp5mc3 or Atp5mc3 and Nsf and Atp5pb and 10476 and Atp5me and Gm6822 and Atp5mf and Atp5pf or Gm6822 and Nsf and 10476 and Atp5mf and Gm10231 and Atp5pf and Atp5me and Atp5pb or Gm6822 and Nsf and Atp5mc1 and Atp5pf and Atp5mf and 10476 and Atp5me and Atp5pb or Atp5mc3 and Nsf and Atp5mf and 10476 and Atp5pb and Atp5me and Gm6822 and Atp5pf or Gm6822 and Nsf and 10476 and Atp5pf and Atp5mf and Atp5pb and Atp5mc3 and Atp5me or Atp5mc3 and Nsf and Atp5mf and 10476 and Atp5me and Atp5pb and Gm6822 and Atp5pf or Gm6822 and Nsf and 10476 and Atp5pf and Atp5mf and Atp5mc3 and Atp5me and Atp5pb or Gm10231 and Nsf and Atp5mf and Atp5pb and 10476 and Atp5pf and Atp5me and Gm6822 or Gm6822 and Nsf and 10476 and Atp5mc1 and Atp5mf and Atp5pb and Atp5pf and Atp5me or Gm6822 and Gm10231 and Nsf and 10476 and Atp5pb and Atp5pf and Atp5mf and Atp5me or Nsf and Atp5pb and 10476 and Atp5me and Gm6822 and Atp5mc3 and Atp5mf and Atp5pf or Nsf and 10476 and Atp5pf and Atp5me and Atp5mc1 and Atp5pb and Gm6822 and Atp5mf or Nsf and Atp5pb and 10476 and Atp5pf and Atp5me and Atp5mc1 and Gm6822 and Atp5mf or Gm6822 and Nsf and Atp5mc1 and Atp5mf and Atp5pb and 10476 and Atp5pf and Atp5me or Nsf and Atp5pf and Atp5mf and Atp5pb and 10476 and Atp5me and Gm6822 and Gm10231 or Gm6822 and Nsf and 10476 and Atp5pf and Atp5mf and Atp5me and Atp5mc3 and Atp5pb or Gm10231 and Nsf and Atp5mf and 10476 and Atp5pf and Atp5me and Atp5pb and Gm6822 or Gm6822 and Nsf and 10476 and Atp5mf and Atp5pb and Atp5pf and Atp5me and Atp5mc1 or Atp5mc3 and Nsf and Atp5pb and 10476 and Atp5me and Gm6822 and Atp5mf and Atp5pf or Atp5mc3 and Nsf and 10476 and Atp5pb and Atp5pf and Atp5me and Gm6822 and Atp5mf or Nsf and Atp5mf and 10476 and Atp5pb and Atp5me and Gm6822 and Gm10231 and Atp5pf or Nsf and Atp5mf and 10476 and Atp5pb and Atp5me and Gm6822 and Gm10231 and Atp5pf or Gm6822 and Nsf and 10476 and Atp5mc1 and Atp5mf and Atp5pb and Atp5pf and Atp5me or Gm6822 and Nsf and 10476 and Atp5mf and Atp5pb and Atp5pf and Atp5me and Atp5mc1 or Gm6822 and Nsf and 10476 and Atp5mc1 and Atp5mf and Atp5pb and Atp5pf and Atp5me or Nsf and Atp5mf and 10476 and Atp5pb and Atp5pf and Atp5me and Gm6822 and Gm10231 or Gm6822 and Nsf and 10476 and Atp5mf and Atp5pf and Atp5me and Atp5mc3 and Atp5pb or Gm6822 and Atp5mc3 and Nsf and 10476 and Atp5pf and Atp5mf and Atp5me and Atp5pb or Nsf and Atp5pf and Atp5mf and Atp5pb and 10476 and Atp5me and Atp5mc3 and Gm6822 or Nsf and Atp5pb and 10476 and Atp5me and Gm6822 and Gm10231 and Atp5mf and Atp5pf or Nsf and 10476 and Atp5pb and Atp5me and Atp5mc3 and Gm6822 and Atp5pf and Atp5mf or Gm6822 and Nsf and 10476 and Atp5mf and Atp5pb and Atp5pf and Atp5me and Atp5mc1 or Nsf and Atp5mf and Atp5pb and 10476 and Atp5pf and Atp5me and Gm6822 and Atp5mc3 or Atp5mc3 and Nsf and Atp5pf and 10476 and Atp5me and Atp5pb and Gm6822 and Atp5mf or Gm6822 and Nsf and Atp5mc1 and Atp5pb and 10476 and Atp5pf and Atp5mf and Atp5me or Atp5mc3 and Nsf and Atp5pf and Atp5mf and Atp5pb and 10476 and Atp5me and Gm6822 or Gm6822 and Nsf and Atp5pb and 10476 and Atp5pf and Atp5mc3 and Atp5mf and Atp5me or Gm10231 and Nsf and Atp5pf and 10476 and Atp5pb and Atp5me and Gm6822 and Atp5mf or Gm6822 and Nsf and 10476 and Atp5pf and Atp5mf and Atp5me and Atp5mc1 and Atp5pb or Gm6822 and Nsf and Atp5mc1 and 10476 and Atp5pb and Atp5pf and Atp5mf and Atp5me or Gm6822 and Nsf and 10476 and Atp5mf and Atp5pb and Atp5pf and Atp5mc3 and Atp5me or Gm6822 and Nsf and 10476 and Atp5mf and Atp5pb and Atp5pf and Atp5me and Atp5mc1 or Gm6822 and Atp5mc3 and Nsf and 10476 and Atp5mf and Atp5pb and Atp5pf and Atp5me or Nsf and Atp5pf and Atp5pb and 10476 and Atp5me and Atp5mc3 and Gm6822 and Atp5mf or Gm6822 and Nsf and 10476 and Atp5mf and Gm10231 and Atp5pf and Atp5me and Atp5pb or Gm6822 and Nsf and 10476 and Atp5mf and Atp5pb and Gm10231 and Atp5pf and Atp5me or Atp5mc3 and Nsf and 10476 and Atp5pb and Atp5me and Gm6822 and Atp5mf and Atp5pf or Gm6822 and Nsf and 10476 and Atp5pf and Gm10231 and Atp5pb and Atp5mf and Atp5me or Gm6822 and Nsf and Atp5pb and 10476 and Atp5mf and Atp5pf and Atp5me and Atp5mc1 or Gm6822 and Nsf and 10476 and Atp5pf and Atp5mf and Atp5pb and Atp5me and Atp5mc3 or Gm10231 and Nsf and 10476 and Atp5pb and Atp5pf and Atp5me and Gm6822 and Atp5mf or Nsf and 10476 and Atp5me and Atp5mc1 and Atp5pb and Gm6822 and Atp5mf and Atp5pf or Gm6822 and Nsf and 10476 and Atp5pf and Atp5mf and Atp5me and Atp5mc1 and Atp5pb or Gm6822 and Gm10231 and Nsf and 10476 and Atp5mf and Atp5pf and Atp5me and Atp5pb or Gm6822 and Nsf and 10476 and Atp5mf and Atp5pf and Atp5me and Atp5mc3 and Atp5pb or Nsf and Atp5mf and 10476 and Atp5pb and Atp5pf and Atp5me and Atp5mc1 and Gm6822 or Gm10231 and Nsf and Atp5pb and 10476 and Atp5me and Gm6822 and Atp5mf and Atp5pf or Gm6822 and Nsf and 10476 and Atp5mc1 and Atp5pf and Atp5pb and Atp5mf and Atp5me or Nsf and Atp5mf and 10476 and Atp5pb and Atp5me and Atp5mc3 and Gm6822 and Atp5pf or Nsf and Atp5pb and 10476 and Atp5pf and Atp5me and Gm6822 and Gm10231 and Atp5mf or Atp5mc3 and Nsf and Atp5mf and Atp5pb and 10476 and Atp5me and Gm6822 and Atp5pf or Atp5mc3 and Nsf and Atp5mf and 10476 and Atp5me and Atp5pb and Gm6822 and Atp5pf or Nsf and 10476 and Atp5pb and Atp5me and Gm6822 and Atp5mf and Atp5mc3 and Atp5pf or Gm6822 and Nsf and 10476 and Atp5pb and Atp5mf and Gm10231 and Atp5pf and Atp5me or Gm6822 and Nsf and 10476 and Atp5pf and Atp5pb and Atp5mf and Atp5me and Atp5mc1 or Nsf and Atp5pb and 10476 and Atp5pf and Atp5me and Gm6822 and Atp5mf and Atp5mc3 or Gm6822 and Nsf and 10476 and Atp5mf and Atp5mc3 and Atp5pf and Atp5me and Atp5pb or Gm6822 and Atp5mc3 and Nsf and 10476 and Atp5pf and Atp5pb and Atp5mf and Atp5me or Gm6822 and Nsf and Atp5mc1 and Atp5pf and Atp5mf and 10476 and Atp5pb and Atp5me or Gm6822 and Nsf and 10476 and Atp5mf and Atp5pb and Atp5pf and Atp5me and Atp5mc3 or Atp5mc3 and Nsf and Atp5mf and 10476 and Atp5pb and Atp5me and Gm6822 and Atp5pf or Nsf and Atp5pf and Atp5mf and Atp5pb and 10476 and Atp5me and Atp5mc1 and Gm6822 or Nsf and Atp5pb and 10476 and Atp5me and Gm6822 and Gm10231 and Atp5mf and Atp5pf or Gm6822 and Nsf and 10476 and Atp5mc1 and Atp5pb and Atp5pf and Atp5mf and Atp5me or Gm6822 and Nsf and 10476 and Atp5mf and Atp5pb and Atp5pf and Atp5mc3 and Atp5me or Gm6822 and Nsf and 10476 and Atp5mc1 and Atp5mf and Atp5pf and Atp5me and Atp5pb or Nsf and 10476 and Atp5pb and Atp5pf and Atp5me and Gm6822 and Gm10231 and Atp5mf or Nsf and Atp5pb and Atp5me and Atp5mc3 and Gm6822 and 10476 and Atp5mf and Atp5pf or Nsf and Atp5mf and 10476 and Atp5pb and Atp5me and Atp5mc1 and Gm6822 and Atp5pf or Gm10231 and Nsf and Atp5pf and Atp5mf and Atp5pb and 10476 and Atp5me and Gm6822 or Nsf and Atp5mf and 10476 and Atp5pb and Atp5me and Atp5mc1 and Gm6822 and Atp5pf or Gm6822 and Nsf and 10476 and Atp5pb and Atp5mf and Gm10231 and Atp5pf and Atp5me or Gm6822 and Nsf and 10476 and Atp5pb and Atp5mf and Atp5pf and Atp5me and Atp5mc1 or Gm6822 and Nsf and 10476 and Atp5pf and Atp5mf and Atp5mc3 and Atp5me and Atp5pb or Gm6822 and Nsf and 10476 and Atp5pb and Atp5pf and Atp5mf and Atp5mc3 and Atp5me or Gm6822 and Gm10231 and Nsf and 10476 and Atp5pf and Atp5mf and Atp5me and Atp5pb or Gm6822 and Nsf and 10476 and Atp5mf and Atp5pf and Atp5me and Atp5mc3 and Atp5pb or Nsf and Atp5mf and Atp5pb and 10476 and Atp5pf and Atp5me and Atp5mc1 and Gm6822 or Atp5mc3 and Nsf and Atp5pf and 10476 and Atp5pb and